ecModel (SysBioChalmers/EnzymeConstrained_humanModels): Leukotriene metabolism (part 11 of 11)
Organism: Homo sapiens
2107 reactions and 220 genes.

1950. (No2)
   2.1786e-05 prot_P10635 [extracellular] + pmet_HMR_1151 [endoplasmic reticulum] -> 6,7-dihydro-5-oxo-LTB4 [endoplasmic reticulum] + NADP+ [endoplasmic reticulum]
   Genes: CYP2D6

1951. (No3)
   2.1786e-05 prot_P20815 [extracellular] + pmet_HMR_1151 [endoplasmic reticulum] -> 6,7-dihydro-5-oxo-LTB4 [endoplasmic reticulum] + NADP+ [endoplasmic reticulum]
   Genes: CYP3A5

1952. (No4)
   2.1786e-05 prot_P33260 [extracellular] + pmet_HMR_1151 [endoplasmic reticulum] -> 6,7-dihydro-5-oxo-LTB4 [endoplasmic reticulum] + NADP+ [endoplasmic reticulum]
   Genes: CYP2C18

1953. (No5)
   1.177e-05 prot_P05181 [extracellular] + pmet_HMR_1151 [endoplasmic reticulum] -> 6,7-dihydro-5-oxo-LTB4 [endoplasmic reticulum] + NADP+ [endoplasmic reticulum]
   Genes: CYP2E1

1954. (No6)
   2.1786e-05 prot_P51589 [extracellular] + pmet_HMR_1151 [endoplasmic reticulum] -> 6,7-dihydro-5-oxo-LTB4 [endoplasmic reticulum] + NADP+ [endoplasmic reticulum]
   Genes: CYP2J2

1955. (No7)
   5.3163e-06 prot_P11511 [extracellular] + pmet_HMR_1151 [endoplasmic reticulum] -> 6,7-dihydro-5-oxo-LTB4 [endoplasmic reticulum] + NADP+ [endoplasmic reticulum]
   Genes: CYP19A1

1956. (No8)
   2.1786e-05 prot_Q16678 [extracellular] + pmet_HMR_1151 [endoplasmic reticulum] -> 6,7-dihydro-5-oxo-LTB4 [endoplasmic reticulum] + NADP+ [endoplasmic reticulum]
   Genes: CYP1B1

1957. (No9)
   1.177e-05 prot_P11712 [extracellular] + pmet_HMR_1151 [endoplasmic reticulum] -> 6,7-dihydro-5-oxo-LTB4 [endoplasmic reticulum] + NADP+ [endoplasmic reticulum]
   Genes: CYP2C9

1958. (No10)
   2.1786e-05 prot_P10632 [extracellular] + pmet_HMR_1151 [endoplasmic reticulum] -> 6,7-dihydro-5-oxo-LTB4 [endoplasmic reticulum] + NADP+ [endoplasmic reticulum]
   Genes: CYP2C8

1959. (No11)
   2.1786e-05 prot_P04798 [extracellular] + pmet_HMR_1151 [endoplasmic reticulum] -> 6,7-dihydro-5-oxo-LTB4 [endoplasmic reticulum] + NADP+ [endoplasmic reticulum]
   Genes: CYP1A1

1960. (No12)
   2.1786e-05 prot_P05177 [extracellular] + pmet_HMR_1151 [endoplasmic reticulum] -> 6,7-dihydro-5-oxo-LTB4 [endoplasmic reticulum] + NADP+ [endoplasmic reticulum]
   Genes: CYP1A2

1961. (No13)
   2.1786e-05 prot_P13584 [extracellular] + pmet_HMR_1151 [endoplasmic reticulum] -> 6,7-dihydro-5-oxo-LTB4 [endoplasmic reticulum] + NADP+ [endoplasmic reticulum]
   Genes: CYP4B1

1962. (No14)
   2.1786e-05 prot_Q7Z449 [extracellular] + pmet_HMR_1151 [endoplasmic reticulum] -> 6,7-dihydro-5-oxo-LTB4 [endoplasmic reticulum] + NADP+ [endoplasmic reticulum]
   Genes: CYP2U1

1963. (No15)
   2.1786e-05 prot_P08684 [extracellular] + pmet_HMR_1151 [endoplasmic reticulum] -> 6,7-dihydro-5-oxo-LTB4 [endoplasmic reticulum] + NADP+ [endoplasmic reticulum]
   Genes: CYP3A4

1964. (No16)
   2.1786e-05 prot_P24462 [extracellular] + pmet_HMR_1151 [endoplasmic reticulum] -> 6,7-dihydro-5-oxo-LTB4 [endoplasmic reticulum] + NADP+ [endoplasmic reticulum]
   Genes: CYP3A7

1965. (No17)
   2.1786e-05 prot_Q96SQ9 [extracellular] + pmet_HMR_1151 [endoplasmic reticulum] -> 6,7-dihydro-5-oxo-LTB4 [endoplasmic reticulum] + NADP+ [endoplasmic reticulum]
   Genes: CYP2S1

1966. (No18)
   0.0006065 prot_Q9HBI6 [extracellular] + pmet_HMR_1151 [endoplasmic reticulum] -> 6,7-dihydro-5-oxo-LTB4 [endoplasmic reticulum] + NADP+ [endoplasmic reticulum]
   Genes: CYP4F11

1967. (No19)
   2.1786e-05 prot_Q86W10 [extracellular] + pmet_HMR_1151 [endoplasmic reticulum] -> 6,7-dihydro-5-oxo-LTB4 [endoplasmic reticulum] + NADP+ [endoplasmic reticulum]
   Genes: CYP4Z1

1968. (No20)
   2.1786e-05 prot_Q9HCS2 [extracellular] + pmet_HMR_1151 [endoplasmic reticulum] -> 6,7-dihydro-5-oxo-LTB4 [endoplasmic reticulum] + NADP+ [endoplasmic reticulum]
   Genes: CYP4F12

1969. (No21)
   2.1786e-05 prot_Q8N118 [extracellular] + pmet_HMR_1151 [endoplasmic reticulum] -> 6,7-dihydro-5-oxo-LTB4 [endoplasmic reticulum] + NADP+ [endoplasmic reticulum]
   Genes: CYP4X1

1970. (No22)
   2.1786e-05 prot_P98187 [extracellular] + pmet_HMR_1151 [endoplasmic reticulum] -> 6,7-dihydro-5-oxo-LTB4 [endoplasmic reticulum] + NADP+ [endoplasmic reticulum]
   Genes: CYP4F8

1971. (No23)
   1.177e-05 prot_P20813 [extracellular] + pmet_HMR_1151 [endoplasmic reticulum] -> 6,7-dihydro-5-oxo-LTB4 [endoplasmic reticulum] + NADP+ [endoplasmic reticulum]
   Genes: CYP2B6

1972. (No24)
   2.1786e-05 prot_P24903 [extracellular] + pmet_HMR_1151 [endoplasmic reticulum] -> 6,7-dihydro-5-oxo-LTB4 [endoplasmic reticulum] + NADP+ [endoplasmic reticulum]
   Genes: CYP2F1

1973. (No25)
   2.1786e-05 prot_Q16696 [extracellular] + pmet_HMR_1151 [endoplasmic reticulum] -> 6,7-dihydro-5-oxo-LTB4 [endoplasmic reticulum] + NADP+ [endoplasmic reticulum]
   Genes: CYP2A13

1974. (No26)
   2.1786e-05 prot_P20853 [extracellular] + pmet_HMR_1151 [endoplasmic reticulum] -> 6,7-dihydro-5-oxo-LTB4 [endoplasmic reticulum] + NADP+ [endoplasmic reticulum]
   Genes: CYP2A7

1975. (No27)
   1.177e-05 prot_P11509 [extracellular] + pmet_HMR_1151 [endoplasmic reticulum] -> 6,7-dihydro-5-oxo-LTB4 [endoplasmic reticulum] + NADP+ [endoplasmic reticulum]
   Genes: CYP2A6

1976. (arm)
   5-oxo-(6E)-12-epi-LTB4 + H+ + NADPH -> pmet_HMR_1195  (endoplasmic reticulum)
   Genes: CYP3A43 or CYP2D6 or CYP3A5 or CYP2C18 or CYP2E1 or CYP2J2 or CYP19A1 or CYP1B1 or CYP2C9 or CYP2C8 or CYP1A1 or CYP1A2 or CYP4B1 or CYP2U1 or CYP3A4 or CYP3A7 or CYP2C19 or CYP2S1 or CYP4F11 or CYP4Z1 or CYP4F12 or CYP4X1 or CYP4F8 or CYP2B6 or CYP2F1 or CYP2A13 or CYP2A7 or CYP2A6 or ENSG00000272532 or ENSG00000275211 or ENSG00000280905 or CYP3A7-CYP3A51P or ENSG00000282966 or ENSG00000283284

1977. (No1)
   2.1786e-05 prot_Q9HB55 [extracellular] + pmet_HMR_1195 [endoplasmic reticulum] -> 6,7-dihydro-5-oxo-12-epi-LTB4 [endoplasmic reticulum] + NADP+ [endoplasmic reticulum]
   Genes: CYP3A43

1978. (reversible) (arm)
   6,7-dihydro-5-oxo-12-epi-LTB4 + NADP+ -> pmet_HMR_1195_REV  (endoplasmic reticulum)
   Genes: CYP3A43 or CYP2D6 or CYP3A5 or CYP2C18 or CYP2E1 or CYP2J2 or CYP19A1 or CYP1B1 or CYP2C9 or CYP2C8 or CYP1A1 or CYP1A2 or CYP4B1 or CYP2U1 or CYP3A4 or CYP3A7 or CYP2C19 or CYP2S1 or CYP4F11 or CYP4Z1 or CYP4F12 or CYP4X1 or CYP4F8 or CYP2B6 or CYP2F1 or CYP2A13 or CYP2A7 or CYP2A6 or ENSG00000272532 or ENSG00000275211 or ENSG00000280905 or CYP3A7-CYP3A51P or ENSG00000282966 or ENSG00000283284

1979. (reversible) (No1)
   2.2694e-06 prot_Q9HB55 [extracellular] + pmet_HMR_1195_REV [endoplasmic reticulum] -> 5-oxo-(6E)-12-epi-LTB4 [endoplasmic reticulum] + H+ [endoplasmic reticulum] + NADPH [endoplasmic reticulum]
   Genes: CYP3A43

1980. (reversible) (No2)
   2.2694e-06 prot_P10635 [extracellular] + pmet_HMR_1195_REV [endoplasmic reticulum] -> 5-oxo-(6E)-12-epi-LTB4 [endoplasmic reticulum] + H+ [endoplasmic reticulum] + NADPH [endoplasmic reticulum]
   Genes: CYP2D6

1981. (reversible) (No3)
   2.2694e-06 prot_P20815 [extracellular] + pmet_HMR_1195_REV [endoplasmic reticulum] -> 5-oxo-(6E)-12-epi-LTB4 [endoplasmic reticulum] + H+ [endoplasmic reticulum] + NADPH [endoplasmic reticulum]
   Genes: CYP3A5

1982. (reversible) (No4)
   2.2694e-06 prot_P33260 [extracellular] + pmet_HMR_1195_REV [endoplasmic reticulum] -> 5-oxo-(6E)-12-epi-LTB4 [endoplasmic reticulum] + H+ [endoplasmic reticulum] + NADPH [endoplasmic reticulum]
   Genes: CYP2C18

1983. (reversible) (No5)
   6.5669e-06 prot_P05181 [extracellular] + pmet_HMR_1195_REV [endoplasmic reticulum] -> 5-oxo-(6E)-12-epi-LTB4 [endoplasmic reticulum] + H+ [endoplasmic reticulum] + NADPH [endoplasmic reticulum]
   Genes: CYP2E1

1984. (reversible) (No6)
   2.2694e-06 prot_P51589 [extracellular] + pmet_HMR_1195_REV [endoplasmic reticulum] -> 5-oxo-(6E)-12-epi-LTB4 [endoplasmic reticulum] + H+ [endoplasmic reticulum] + NADPH [endoplasmic reticulum]
   Genes: CYP2J2

1985. (reversible) (No7)
   5.3163e-06 prot_P11511 [extracellular] + pmet_HMR_1195_REV [endoplasmic reticulum] -> 5-oxo-(6E)-12-epi-LTB4 [endoplasmic reticulum] + H+ [endoplasmic reticulum] + NADPH [endoplasmic reticulum]
   Genes: CYP19A1

1986. (reversible) (No8)
   2.2694e-06 prot_Q16678 [extracellular] + pmet_HMR_1195_REV [endoplasmic reticulum] -> 5-oxo-(6E)-12-epi-LTB4 [endoplasmic reticulum] + H+ [endoplasmic reticulum] + NADPH [endoplasmic reticulum]
   Genes: CYP1B1

1987. (reversible) (No9)
   6.5669e-06 prot_P11712 [extracellular] + pmet_HMR_1195_REV [endoplasmic reticulum] -> 5-oxo-(6E)-12-epi-LTB4 [endoplasmic reticulum] + H+ [endoplasmic reticulum] + NADPH [endoplasmic reticulum]
   Genes: CYP2C9

1988. (reversible) (No10)
   2.2694e-06 prot_P10632 [extracellular] + pmet_HMR_1195_REV [endoplasmic reticulum] -> 5-oxo-(6E)-12-epi-LTB4 [endoplasmic reticulum] + H+ [endoplasmic reticulum] + NADPH [endoplasmic reticulum]
   Genes: CYP2C8

1989. (reversible) (No11)
   2.2694e-06 prot_P04798 [extracellular] + pmet_HMR_1195_REV [endoplasmic reticulum] -> 5-oxo-(6E)-12-epi-LTB4 [endoplasmic reticulum] + H+ [endoplasmic reticulum] + NADPH [endoplasmic reticulum]
   Genes: CYP1A1

1990. (reversible) (No12)
   2.2694e-06 prot_P05177 [extracellular] + pmet_HMR_1195_REV [endoplasmic reticulum] -> 5-oxo-(6E)-12-epi-LTB4 [endoplasmic reticulum] + H+ [endoplasmic reticulum] + NADPH [endoplasmic reticulum]
   Genes: CYP1A2

1991. (reversible) (No13)
   2.2694e-06 prot_P13584 [extracellular] + pmet_HMR_1195_REV [endoplasmic reticulum] -> 5-oxo-(6E)-12-epi-LTB4 [endoplasmic reticulum] + H+ [endoplasmic reticulum] + NADPH [endoplasmic reticulum]
   Genes: CYP4B1

1992. (reversible) (No14)
   2.2694e-06 prot_Q7Z449 [extracellular] + pmet_HMR_1195_REV [endoplasmic reticulum] -> 5-oxo-(6E)-12-epi-LTB4 [endoplasmic reticulum] + H+ [endoplasmic reticulum] + NADPH [endoplasmic reticulum]
   Genes: CYP2U1

1993. (reversible) (No15)
   6.5669e-06 prot_P08684 [extracellular] + pmet_HMR_1195_REV [endoplasmic reticulum] -> 5-oxo-(6E)-12-epi-LTB4 [endoplasmic reticulum] + H+ [endoplasmic reticulum] + NADPH [endoplasmic reticulum]
   Genes: CYP3A4

1994. (reversible) (No16)
   2.2694e-06 prot_P24462 [extracellular] + pmet_HMR_1195_REV [endoplasmic reticulum] -> 5-oxo-(6E)-12-epi-LTB4 [endoplasmic reticulum] + H+ [endoplasmic reticulum] + NADPH [endoplasmic reticulum]
   Genes: CYP3A7

1995. (reversible) (No17)
   6.5669e-06 prot_P33261 [extracellular] + pmet_HMR_1195_REV [endoplasmic reticulum] -> 5-oxo-(6E)-12-epi-LTB4 [endoplasmic reticulum] + H+ [endoplasmic reticulum] + NADPH [endoplasmic reticulum]
   Genes: CYP2C19

1996. (reversible) (No18)
   2.2694e-06 prot_Q96SQ9 [extracellular] + pmet_HMR_1195_REV [endoplasmic reticulum] -> 5-oxo-(6E)-12-epi-LTB4 [endoplasmic reticulum] + H+ [endoplasmic reticulum] + NADPH [endoplasmic reticulum]
   Genes: CYP2S1

1997. (reversible) (No19)
   6.5669e-06 prot_Q9HBI6 [extracellular] + pmet_HMR_1195_REV [endoplasmic reticulum] -> 5-oxo-(6E)-12-epi-LTB4 [endoplasmic reticulum] + H+ [endoplasmic reticulum] + NADPH [endoplasmic reticulum]
   Genes: CYP4F11

1998. (reversible) (No20)
   2.2694e-06 prot_Q86W10 [extracellular] + pmet_HMR_1195_REV [endoplasmic reticulum] -> 5-oxo-(6E)-12-epi-LTB4 [endoplasmic reticulum] + H+ [endoplasmic reticulum] + NADPH [endoplasmic reticulum]
   Genes: CYP4Z1

1999. (reversible) (No21)
   2.2694e-06 prot_Q9HCS2 [extracellular] + pmet_HMR_1195_REV [endoplasmic reticulum] -> 5-oxo-(6E)-12-epi-LTB4 [endoplasmic reticulum] + H+ [endoplasmic reticulum] + NADPH [endoplasmic reticulum]
   Genes: CYP4F12

2000. (reversible) (No22)
   2.2694e-06 prot_Q8N118 [extracellular] + pmet_HMR_1195_REV [endoplasmic reticulum] -> 5-oxo-(6E)-12-epi-LTB4 [endoplasmic reticulum] + H+ [endoplasmic reticulum] + NADPH [endoplasmic reticulum]
   Genes: CYP4X1

2001. (reversible) (No23)
   2.2694e-06 prot_P98187 [extracellular] + pmet_HMR_1195_REV [endoplasmic reticulum] -> 5-oxo-(6E)-12-epi-LTB4 [endoplasmic reticulum] + H+ [endoplasmic reticulum] + NADPH [endoplasmic reticulum]
   Genes: CYP4F8

2002. (reversible) (No24)
   6.5669e-06 prot_P20813 [extracellular] + pmet_HMR_1195_REV [endoplasmic reticulum] -> 5-oxo-(6E)-12-epi-LTB4 [endoplasmic reticulum] + H+ [endoplasmic reticulum] + NADPH [endoplasmic reticulum]
   Genes: CYP2B6

2003. (reversible) (No25)
   2.2694e-06 prot_P24903 [extracellular] + pmet_HMR_1195_REV [endoplasmic reticulum] -> 5-oxo-(6E)-12-epi-LTB4 [endoplasmic reticulum] + H+ [endoplasmic reticulum] + NADPH [endoplasmic reticulum]
   Genes: CYP2F1

2004. (reversible) (No26)
   2.2694e-06 prot_Q16696 [extracellular] + pmet_HMR_1195_REV [endoplasmic reticulum] -> 5-oxo-(6E)-12-epi-LTB4 [endoplasmic reticulum] + H+ [endoplasmic reticulum] + NADPH [endoplasmic reticulum]
   Genes: CYP2A13

2005. (reversible) (No27)
   2.2694e-06 prot_P20853 [extracellular] + pmet_HMR_1195_REV [endoplasmic reticulum] -> 5-oxo-(6E)-12-epi-LTB4 [endoplasmic reticulum] + H+ [endoplasmic reticulum] + NADPH [endoplasmic reticulum]
   Genes: CYP2A7

2006. (reversible) (No28)
   6.5669e-06 prot_P11509 [extracellular] + pmet_HMR_1195_REV [endoplasmic reticulum] -> 5-oxo-(6E)-12-epi-LTB4 [endoplasmic reticulum] + H+ [endoplasmic reticulum] + NADPH [endoplasmic reticulum]
   Genes: CYP2A6

2007. (reversible) (arm)
   6,7-dihydro-5-oxo-12-epi-LTB4 + ATP + CoA -> pmet_HMR_1202_REV  (endoplasmic reticulum)
   Genes: ACSL4 or ACSBG1 or ACSL3 or ACSBG2 or SLC27A2 or ACSL1 or ACSL6 or ACSL5 or MEIKIN

2008. (reversible) (No1)
   0.0095785 prot_O60488 [extracellular] + pmet_HMR_1202_REV [endoplasmic reticulum] -> 5-oxo-12(S)-hydroxy-eicosa-(8E,10E,14Z)-trienoyl-CoA [endoplasmic reticulum] + AMP [endoplasmic reticulum] + PPi [endoplasmic reticulum]
   Genes: ACSL4

2009. (arm)
   5-oxo-12(S)-hydroxy-eicosa-(8E,10E,14Z)-trienoyl-CoA + AMP + PPi -> pmet_HMR_1202  (endoplasmic reticulum)
   Genes: ACSL4 or ACSBG1 or ACSL3 or ACSBG2 or SLC27A2 or ACSL1 or ACSL6 or ACSL5 or MEIKIN

2010. (No1)
   0.00023148 prot_O60488 [extracellular] + pmet_HMR_1202 [endoplasmic reticulum] -> 6,7-dihydro-5-oxo-12-epi-LTB4 [endoplasmic reticulum] + ATP [endoplasmic reticulum] + CoA [endoplasmic reticulum]
   Genes: ACSL4

2011. (No2)
   0.00023148 prot_Q96GR2 [extracellular] + pmet_HMR_1202 [endoplasmic reticulum] -> 6,7-dihydro-5-oxo-12-epi-LTB4 [endoplasmic reticulum] + ATP [endoplasmic reticulum] + CoA [endoplasmic reticulum]
   Genes: ACSBG1

2012. (No3)
   0.00023148 prot_O95573 [extracellular] + pmet_HMR_1202 [endoplasmic reticulum] -> 6,7-dihydro-5-oxo-12-epi-LTB4 [endoplasmic reticulum] + ATP [endoplasmic reticulum] + CoA [endoplasmic reticulum]
   Genes: ACSL3

2013. (No4)
   0.00023148 prot_Q5FVE4 [extracellular] + pmet_HMR_1202 [endoplasmic reticulum] -> 6,7-dihydro-5-oxo-12-epi-LTB4 [endoplasmic reticulum] + ATP [endoplasmic reticulum] + CoA [endoplasmic reticulum]
   Genes: ACSBG2

2014. (No5)
   0.00023148 prot_O14975 [extracellular] + pmet_HMR_1202 [endoplasmic reticulum] -> 6,7-dihydro-5-oxo-12-epi-LTB4 [endoplasmic reticulum] + ATP [endoplasmic reticulum] + CoA [endoplasmic reticulum]
   Genes: SLC27A2

2015. (No6)
   0.00023148 prot_P33121 [extracellular] + pmet_HMR_1202 [endoplasmic reticulum] -> 6,7-dihydro-5-oxo-12-epi-LTB4 [endoplasmic reticulum] + ATP [endoplasmic reticulum] + CoA [endoplasmic reticulum]
   Genes: ACSL1

2016. (No7)
   0.00023148 prot_Q9UKU0 [extracellular] + pmet_HMR_1202 [endoplasmic reticulum] -> 6,7-dihydro-5-oxo-12-epi-LTB4 [endoplasmic reticulum] + ATP [endoplasmic reticulum] + CoA [endoplasmic reticulum]
   Genes: ACSL6

2017. (No8)
   0.00023148 prot_Q9ULC5 [extracellular] + pmet_HMR_1202 [endoplasmic reticulum] -> 6,7-dihydro-5-oxo-12-epi-LTB4 [endoplasmic reticulum] + ATP [endoplasmic reticulum] + CoA [endoplasmic reticulum]
   Genes: ACSL5

2018. (No9)
   0.00023148 prot_A0A087WXM9 [extracellular] + pmet_HMR_1202 [endoplasmic reticulum] -> 6,7-dihydro-5-oxo-12-epi-LTB4 [endoplasmic reticulum] + ATP [endoplasmic reticulum] + CoA [endoplasmic reticulum]
   Genes: MEIKIN

2019. (reversible) (No2)
   0.0095785 prot_Q96GR2 [extracellular] + pmet_HMR_1202_REV [endoplasmic reticulum] -> 5-oxo-12(S)-hydroxy-eicosa-(8E,10E,14Z)-trienoyl-CoA [endoplasmic reticulum] + AMP [endoplasmic reticulum] + PPi [endoplasmic reticulum]
   Genes: ACSBG1

2020. (reversible) (No3)
   0.0095785 prot_O95573 [extracellular] + pmet_HMR_1202_REV [endoplasmic reticulum] -> 5-oxo-12(S)-hydroxy-eicosa-(8E,10E,14Z)-trienoyl-CoA [endoplasmic reticulum] + AMP [endoplasmic reticulum] + PPi [endoplasmic reticulum]
   Genes: ACSL3

2021. (reversible) (No4)
   0.0095785 prot_Q5FVE4 [extracellular] + pmet_HMR_1202_REV [endoplasmic reticulum] -> 5-oxo-12(S)-hydroxy-eicosa-(8E,10E,14Z)-trienoyl-CoA [endoplasmic reticulum] + AMP [endoplasmic reticulum] + PPi [endoplasmic reticulum]
   Genes: ACSBG2

2022. (reversible) (No5)
   0.0095785 prot_O14975 [extracellular] + pmet_HMR_1202_REV [endoplasmic reticulum] -> 5-oxo-12(S)-hydroxy-eicosa-(8E,10E,14Z)-trienoyl-CoA [endoplasmic reticulum] + AMP [endoplasmic reticulum] + PPi [endoplasmic reticulum]
   Genes: SLC27A2

2023. (reversible) (No6)
   0.0095785 prot_P33121 [extracellular] + pmet_HMR_1202_REV [endoplasmic reticulum] -> 5-oxo-12(S)-hydroxy-eicosa-(8E,10E,14Z)-trienoyl-CoA [endoplasmic reticulum] + AMP [endoplasmic reticulum] + PPi [endoplasmic reticulum]
   Genes: ACSL1

2024. (reversible) (No7)
   0.0095785 prot_Q9UKU0 [extracellular] + pmet_HMR_1202_REV [endoplasmic reticulum] -> 5-oxo-12(S)-hydroxy-eicosa-(8E,10E,14Z)-trienoyl-CoA [endoplasmic reticulum] + AMP [endoplasmic reticulum] + PPi [endoplasmic reticulum]
   Genes: ACSL6

2025. (reversible) (No8)
   0.0095785 prot_Q9ULC5 [extracellular] + pmet_HMR_1202_REV [endoplasmic reticulum] -> 5-oxo-12(S)-hydroxy-eicosa-(8E,10E,14Z)-trienoyl-CoA [endoplasmic reticulum] + AMP [endoplasmic reticulum] + PPi [endoplasmic reticulum]
   Genes: ACSL5

2026. (reversible) (No9)
   0.0095785 prot_A0A087WXM9 [extracellular] + pmet_HMR_1202_REV [endoplasmic reticulum] -> 5-oxo-12(S)-hydroxy-eicosa-(8E,10E,14Z)-trienoyl-CoA [endoplasmic reticulum] + AMP [endoplasmic reticulum] + PPi [endoplasmic reticulum]
   Genes: MEIKIN

2027. (No2)
   2.1786e-05 prot_P10635 [extracellular] + pmet_HMR_1195 [endoplasmic reticulum] -> 6,7-dihydro-5-oxo-12-epi-LTB4 [endoplasmic reticulum] + NADP+ [endoplasmic reticulum]
   Genes: CYP2D6

2028. (No3)
   2.1786e-05 prot_P20815 [extracellular] + pmet_HMR_1195 [endoplasmic reticulum] -> 6,7-dihydro-5-oxo-12-epi-LTB4 [endoplasmic reticulum] + NADP+ [endoplasmic reticulum]
   Genes: CYP3A5

2029. (No4)
   2.1786e-05 prot_P33260 [extracellular] + pmet_HMR_1195 [endoplasmic reticulum] -> 6,7-dihydro-5-oxo-12-epi-LTB4 [endoplasmic reticulum] + NADP+ [endoplasmic reticulum]
   Genes: CYP2C18

2030. (No5)
   1.177e-05 prot_P05181 [extracellular] + pmet_HMR_1195 [endoplasmic reticulum] -> 6,7-dihydro-5-oxo-12-epi-LTB4 [endoplasmic reticulum] + NADP+ [endoplasmic reticulum]
   Genes: CYP2E1

2031. (No6)
   2.1786e-05 prot_P51589 [extracellular] + pmet_HMR_1195 [endoplasmic reticulum] -> 6,7-dihydro-5-oxo-12-epi-LTB4 [endoplasmic reticulum] + NADP+ [endoplasmic reticulum]
   Genes: CYP2J2

2032. (No7)
   5.3163e-06 prot_P11511 [extracellular] + pmet_HMR_1195 [endoplasmic reticulum] -> 6,7-dihydro-5-oxo-12-epi-LTB4 [endoplasmic reticulum] + NADP+ [endoplasmic reticulum]
   Genes: CYP19A1

2033. (No8)
   2.1786e-05 prot_Q16678 [extracellular] + pmet_HMR_1195 [endoplasmic reticulum] -> 6,7-dihydro-5-oxo-12-epi-LTB4 [endoplasmic reticulum] + NADP+ [endoplasmic reticulum]
   Genes: CYP1B1

2034. (No9)
   1.177e-05 prot_P11712 [extracellular] + pmet_HMR_1195 [endoplasmic reticulum] -> 6,7-dihydro-5-oxo-12-epi-LTB4 [endoplasmic reticulum] + NADP+ [endoplasmic reticulum]
   Genes: CYP2C9

2035. (No10)
   2.1786e-05 prot_P10632 [extracellular] + pmet_HMR_1195 [endoplasmic reticulum] -> 6,7-dihydro-5-oxo-12-epi-LTB4 [endoplasmic reticulum] + NADP+ [endoplasmic reticulum]
   Genes: CYP2C8

2036. (No11)
   2.1786e-05 prot_P04798 [extracellular] + pmet_HMR_1195 [endoplasmic reticulum] -> 6,7-dihydro-5-oxo-12-epi-LTB4 [endoplasmic reticulum] + NADP+ [endoplasmic reticulum]
   Genes: CYP1A1

2037. (No12)
   2.1786e-05 prot_P05177 [extracellular] + pmet_HMR_1195 [endoplasmic reticulum] -> 6,7-dihydro-5-oxo-12-epi-LTB4 [endoplasmic reticulum] + NADP+ [endoplasmic reticulum]
   Genes: CYP1A2

2038. (No13)
   2.1786e-05 prot_P13584 [extracellular] + pmet_HMR_1195 [endoplasmic reticulum] -> 6,7-dihydro-5-oxo-12-epi-LTB4 [endoplasmic reticulum] + NADP+ [endoplasmic reticulum]
   Genes: CYP4B1

2039. (No14)
   2.1786e-05 prot_Q7Z449 [extracellular] + pmet_HMR_1195 [endoplasmic reticulum] -> 6,7-dihydro-5-oxo-12-epi-LTB4 [endoplasmic reticulum] + NADP+ [endoplasmic reticulum]
   Genes: CYP2U1

2040. (No15)
   2.1786e-05 prot_P08684 [extracellular] + pmet_HMR_1195 [endoplasmic reticulum] -> 6,7-dihydro-5-oxo-12-epi-LTB4 [endoplasmic reticulum] + NADP+ [endoplasmic reticulum]
   Genes: CYP3A4

2041. (No16)
   2.1786e-05 prot_P24462 [extracellular] + pmet_HMR_1195 [endoplasmic reticulum] -> 6,7-dihydro-5-oxo-12-epi-LTB4 [endoplasmic reticulum] + NADP+ [endoplasmic reticulum]
   Genes: CYP3A7

2042. (No17)
   1.177e-05 prot_P33261 [extracellular] + pmet_HMR_1195 [endoplasmic reticulum] -> 6,7-dihydro-5-oxo-12-epi-LTB4 [endoplasmic reticulum] + NADP+ [endoplasmic reticulum]
   Genes: CYP2C19

2043. (No18)
   2.1786e-05 prot_Q96SQ9 [extracellular] + pmet_HMR_1195 [endoplasmic reticulum] -> 6,7-dihydro-5-oxo-12-epi-LTB4 [endoplasmic reticulum] + NADP+ [endoplasmic reticulum]
   Genes: CYP2S1

2044. (No19)
   0.0006065 prot_Q9HBI6 [extracellular] + pmet_HMR_1195 [endoplasmic reticulum] -> 6,7-dihydro-5-oxo-12-epi-LTB4 [endoplasmic reticulum] + NADP+ [endoplasmic reticulum]
   Genes: CYP4F11

2045. (No20)
   2.1786e-05 prot_Q86W10 [extracellular] + pmet_HMR_1195 [endoplasmic reticulum] -> 6,7-dihydro-5-oxo-12-epi-LTB4 [endoplasmic reticulum] + NADP+ [endoplasmic reticulum]
   Genes: CYP4Z1

2046. (No21)
   2.1786e-05 prot_Q9HCS2 [extracellular] + pmet_HMR_1195 [endoplasmic reticulum] -> 6,7-dihydro-5-oxo-12-epi-LTB4 [endoplasmic reticulum] + NADP+ [endoplasmic reticulum]
   Genes: CYP4F12

2047. (No22)
   2.1786e-05 prot_Q8N118 [extracellular] + pmet_HMR_1195 [endoplasmic reticulum] -> 6,7-dihydro-5-oxo-12-epi-LTB4 [endoplasmic reticulum] + NADP+ [endoplasmic reticulum]
   Genes: CYP4X1

2048. (No23)
   2.1786e-05 prot_P98187 [extracellular] + pmet_HMR_1195 [endoplasmic reticulum] -> 6,7-dihydro-5-oxo-12-epi-LTB4 [endoplasmic reticulum] + NADP+ [endoplasmic reticulum]
   Genes: CYP4F8

2049. (No24)
   1.177e-05 prot_P20813 [extracellular] + pmet_HMR_1195 [endoplasmic reticulum] -> 6,7-dihydro-5-oxo-12-epi-LTB4 [endoplasmic reticulum] + NADP+ [endoplasmic reticulum]
   Genes: CYP2B6

2050. (No25)
   2.1786e-05 prot_P24903 [extracellular] + pmet_HMR_1195 [endoplasmic reticulum] -> 6,7-dihydro-5-oxo-12-epi-LTB4 [endoplasmic reticulum] + NADP+ [endoplasmic reticulum]
   Genes: CYP2F1

2051. (No26)
   2.1786e-05 prot_Q16696 [extracellular] + pmet_HMR_1195 [endoplasmic reticulum] -> 6,7-dihydro-5-oxo-12-epi-LTB4 [endoplasmic reticulum] + NADP+ [endoplasmic reticulum]
   Genes: CYP2A13

2052. (No27)
   2.1786e-05 prot_P20853 [extracellular] + pmet_HMR_1195 [endoplasmic reticulum] -> 6,7-dihydro-5-oxo-12-epi-LTB4 [endoplasmic reticulum] + NADP+ [endoplasmic reticulum]
   Genes: CYP2A7

2053. (No28)
   1.177e-05 prot_P11509 [extracellular] + pmet_HMR_1195 [endoplasmic reticulum] -> 6,7-dihydro-5-oxo-12-epi-LTB4 [endoplasmic reticulum] + NADP+ [endoplasmic reticulum]
   Genes: CYP2A6

2054. (arm)
   10,11-dihydro-LTB4 + H+ + NADPH + O2 -> pmet_HMR_1235  (endoplasmic reticulum)
   Genes: CYP4F11 or CYP4F22 or CYP4F2 or CYP4F8 or CYP4F3

2055. (No1)
   0.0006065 prot_Q9HBI6 [extracellular] + pmet_HMR_1235 [endoplasmic reticulum] -> 20-OH-10,11-dihydro-LTB4 [endoplasmic reticulum] + H2O [endoplasmic reticulum] + NADP+ [endoplasmic reticulum]
   Genes: CYP4F11

2056. (arm)
   20-OH-10,11-dihydro-LTB4 + H+ + NADPH + O2 -> pmet_HMR_1237  (endoplasmic reticulum)
   Genes: CYP4F11 or CYP4F22 or CYP4F2 or CYP4F8 or CYP4F3

2057. (No1)
   0.0006065 prot_Q9HBI6 [extracellular] + pmet_HMR_1237 [endoplasmic reticulum] -> 10,11-dihydro-20-dihydroxy-LTB4 [endoplasmic reticulum] + H2O [endoplasmic reticulum] + NADP+ [endoplasmic reticulum]
   Genes: CYP4F11

2058. (arm)
   10,11-dihydro-20-dihydroxy-LTB4 + H+ + NADPH + O2 -> pmet_HMR_1239  (endoplasmic reticulum)
   Genes: CYP4F11 or CYP4F22 or CYP4F2 or CYP4F8 or CYP4F3

2059. (No1)
   0.0006065 prot_Q9HBI6 [extracellular] + pmet_HMR_1239 [endoplasmic reticulum] -> 10,11-dihydro-20-trihydroxy-LTB4 [endoplasmic reticulum] + H2O [endoplasmic reticulum] + NADP+ [endoplasmic reticulum]
   Genes: CYP4F11

2060. (No2)
   0.00010808 prot_Q6NT55 [extracellular] + pmet_HMR_1239 [endoplasmic reticulum] -> 10,11-dihydro-20-trihydroxy-LTB4 [endoplasmic reticulum] + H2O [endoplasmic reticulum] + NADP+ [endoplasmic reticulum]
   Genes: CYP4F22

2061. (No3)
   0.0006065 prot_P78329 [extracellular] + pmet_HMR_1239 [endoplasmic reticulum] -> 10,11-dihydro-20-trihydroxy-LTB4 [endoplasmic reticulum] + H2O [endoplasmic reticulum] + NADP+ [endoplasmic reticulum]
   Genes: CYP4F2

2062. (No4)
   2.1786e-05 prot_P98187 [extracellular] + pmet_HMR_1239 [endoplasmic reticulum] -> 10,11-dihydro-20-trihydroxy-LTB4 [endoplasmic reticulum] + H2O [endoplasmic reticulum] + NADP+ [endoplasmic reticulum]
   Genes: CYP4F8

2063. (No5)
   9.1075e-06 prot_Q08477 [extracellular] + pmet_HMR_1239 [endoplasmic reticulum] -> 10,11-dihydro-20-trihydroxy-LTB4 [endoplasmic reticulum] + H2O [endoplasmic reticulum] + NADP+ [endoplasmic reticulum]
   Genes: CYP4F3

2064. (No2)
   0.00010808 prot_Q6NT55 [extracellular] + pmet_HMR_1237 [endoplasmic reticulum] -> 10,11-dihydro-20-dihydroxy-LTB4 [endoplasmic reticulum] + H2O [endoplasmic reticulum] + NADP+ [endoplasmic reticulum]
   Genes: CYP4F22

2065. (No3)
   0.0006065 prot_P78329 [extracellular] + pmet_HMR_1237 [endoplasmic reticulum] -> 10,11-dihydro-20-dihydroxy-LTB4 [endoplasmic reticulum] + H2O [endoplasmic reticulum] + NADP+ [endoplasmic reticulum]
   Genes: CYP4F2

2066. (No4)
   2.1786e-05 prot_P98187 [extracellular] + pmet_HMR_1237 [endoplasmic reticulum] -> 10,11-dihydro-20-dihydroxy-LTB4 [endoplasmic reticulum] + H2O [endoplasmic reticulum] + NADP+ [endoplasmic reticulum]
   Genes: CYP4F8

2067. (No5)
   9.1075e-06 prot_Q08477 [extracellular] + pmet_HMR_1237 [endoplasmic reticulum] -> 10,11-dihydro-20-dihydroxy-LTB4 [endoplasmic reticulum] + H2O [endoplasmic reticulum] + NADP+ [endoplasmic reticulum]
   Genes: CYP4F3

2068. (No2)
   0.00010808 prot_Q6NT55 [extracellular] + pmet_HMR_1235 [endoplasmic reticulum] -> 20-OH-10,11-dihydro-LTB4 [endoplasmic reticulum] + H2O [endoplasmic reticulum] + NADP+ [endoplasmic reticulum]
   Genes: CYP4F22

2069. (No3)
   0.0006065 prot_P78329 [extracellular] + pmet_HMR_1235 [endoplasmic reticulum] -> 20-OH-10,11-dihydro-LTB4 [endoplasmic reticulum] + H2O [endoplasmic reticulum] + NADP+ [endoplasmic reticulum]
   Genes: CYP4F2

2070. (No4)
   2.1786e-05 prot_P98187 [extracellular] + pmet_HMR_1235 [endoplasmic reticulum] -> 20-OH-10,11-dihydro-LTB4 [endoplasmic reticulum] + H2O [endoplasmic reticulum] + NADP+ [endoplasmic reticulum]
   Genes: CYP4F8

2071. (No5)
   9.1075e-06 prot_Q08477 [extracellular] + pmet_HMR_1235 [endoplasmic reticulum] -> 20-OH-10,11-dihydro-LTB4 [endoplasmic reticulum] + H2O [endoplasmic reticulum] + NADP+ [endoplasmic reticulum]
   Genes: CYP4F3

2072. (arm)
   10,11-dihydro-LTB4-CoA + AMP + PPi -> pmet_HMR_1265  (endoplasmic reticulum)
   Genes: ACSL4 or ACSBG1 or ACSL3 or ACSBG2 or SLC27A2 or ACSL1 or ACSL6 or ACSL5 or MEIKIN

2073. (No1)
   0.00023148 prot_O60488 [extracellular] + pmet_HMR_1265 [endoplasmic reticulum] -> 10,11-dihydro-LTB4 [endoplasmic reticulum] + ATP [endoplasmic reticulum] + CoA [endoplasmic reticulum]
   Genes: ACSL4

2074. (reversible) (arm)
   10,11-dihydro-LTB4 + ATP + CoA -> pmet_HMR_1265_REV  (endoplasmic reticulum)
   Genes: ACSL4 or ACSBG1 or ACSL3 or ACSBG2 or SLC27A2 or ACSL1 or ACSL6 or ACSL5 or MEIKIN

2075. (reversible) (No1)
   0.0095785 prot_O60488 [extracellular] + pmet_HMR_1265_REV [endoplasmic reticulum] -> 10,11-dihydro-LTB4-CoA [endoplasmic reticulum] + AMP [endoplasmic reticulum] + PPi [endoplasmic reticulum]
   Genes: ACSL4

2076. (reversible) (No2)
   0.0095785 prot_Q96GR2 [extracellular] + pmet_HMR_1265_REV [endoplasmic reticulum] -> 10,11-dihydro-LTB4-CoA [endoplasmic reticulum] + AMP [endoplasmic reticulum] + PPi [endoplasmic reticulum]
   Genes: ACSBG1

2077. (reversible) (No3)
   0.0095785 prot_O95573 [extracellular] + pmet_HMR_1265_REV [endoplasmic reticulum] -> 10,11-dihydro-LTB4-CoA [endoplasmic reticulum] + AMP [endoplasmic reticulum] + PPi [endoplasmic reticulum]
   Genes: ACSL3

2078. (reversible) (No4)
   0.0095785 prot_Q5FVE4 [extracellular] + pmet_HMR_1265_REV [endoplasmic reticulum] -> 10,11-dihydro-LTB4-CoA [endoplasmic reticulum] + AMP [endoplasmic reticulum] + PPi [endoplasmic reticulum]
   Genes: ACSBG2

2079. (reversible) (No5)
   0.0095785 prot_O14975 [extracellular] + pmet_HMR_1265_REV [endoplasmic reticulum] -> 10,11-dihydro-LTB4-CoA [endoplasmic reticulum] + AMP [endoplasmic reticulum] + PPi [endoplasmic reticulum]
   Genes: SLC27A2

2080. (reversible) (No6)
   0.0095785 prot_P33121 [extracellular] + pmet_HMR_1265_REV [endoplasmic reticulum] -> 10,11-dihydro-LTB4-CoA [endoplasmic reticulum] + AMP [endoplasmic reticulum] + PPi [endoplasmic reticulum]
   Genes: ACSL1

2081. (reversible) (No7)
   0.0095785 prot_Q9UKU0 [extracellular] + pmet_HMR_1265_REV [endoplasmic reticulum] -> 10,11-dihydro-LTB4-CoA [endoplasmic reticulum] + AMP [endoplasmic reticulum] + PPi [endoplasmic reticulum]
   Genes: ACSL6

2082. (reversible) (No8)
   0.0095785 prot_Q9ULC5 [extracellular] + pmet_HMR_1265_REV [endoplasmic reticulum] -> 10,11-dihydro-LTB4-CoA [endoplasmic reticulum] + AMP [endoplasmic reticulum] + PPi [endoplasmic reticulum]
   Genes: ACSL5

2083. (reversible) (No9)
   0.0095785 prot_A0A087WXM9 [extracellular] + pmet_HMR_1265_REV [endoplasmic reticulum] -> 10,11-dihydro-LTB4-CoA [endoplasmic reticulum] + AMP [endoplasmic reticulum] + PPi [endoplasmic reticulum]
   Genes: MEIKIN

2084. (No2)
   0.00023148 prot_Q96GR2 [extracellular] + pmet_HMR_1265 [endoplasmic reticulum] -> 10,11-dihydro-LTB4 [endoplasmic reticulum] + ATP [endoplasmic reticulum] + CoA [endoplasmic reticulum]
   Genes: ACSBG1

2085. (No3)
   0.00023148 prot_O95573 [extracellular] + pmet_HMR_1265 [endoplasmic reticulum] -> 10,11-dihydro-LTB4 [endoplasmic reticulum] + ATP [endoplasmic reticulum] + CoA [endoplasmic reticulum]
   Genes: ACSL3

2086. (No4)
   0.00023148 prot_Q5FVE4 [extracellular] + pmet_HMR_1265 [endoplasmic reticulum] -> 10,11-dihydro-LTB4 [endoplasmic reticulum] + ATP [endoplasmic reticulum] + CoA [endoplasmic reticulum]
   Genes: ACSBG2

2087. (No5)
   0.00023148 prot_O14975 [extracellular] + pmet_HMR_1265 [endoplasmic reticulum] -> 10,11-dihydro-LTB4 [endoplasmic reticulum] + ATP [endoplasmic reticulum] + CoA [endoplasmic reticulum]
   Genes: SLC27A2

2088. (No6)
   0.00023148 prot_P33121 [extracellular] + pmet_HMR_1265 [endoplasmic reticulum] -> 10,11-dihydro-LTB4 [endoplasmic reticulum] + ATP [endoplasmic reticulum] + CoA [endoplasmic reticulum]
   Genes: ACSL1

2089. (No7)
   0.00023148 prot_Q9UKU0 [extracellular] + pmet_HMR_1265 [endoplasmic reticulum] -> 10,11-dihydro-LTB4 [endoplasmic reticulum] + ATP [endoplasmic reticulum] + CoA [endoplasmic reticulum]
   Genes: ACSL6

2090. (No8)
   0.00023148 prot_Q9ULC5 [extracellular] + pmet_HMR_1265 [endoplasmic reticulum] -> 10,11-dihydro-LTB4 [endoplasmic reticulum] + ATP [endoplasmic reticulum] + CoA [endoplasmic reticulum]
   Genes: ACSL5

2091. (No9)
   0.00023148 prot_A0A087WXM9 [extracellular] + pmet_HMR_1265 [endoplasmic reticulum] -> 10,11-dihydro-LTB4 [endoplasmic reticulum] + ATP [endoplasmic reticulum] + CoA [endoplasmic reticulum]
   Genes: MEIKIN

2092. (reversible) (No51)
   7.215e-06 prot_Q86VE3 [extracellular] + pmet_HMR_1088_REV [cytosol] -> CoA [cytosol] + H+ [cytosol] + N-acetyl-LTE4 [cytosol]
   Genes: SATL1

2093. (reversible) (No52)
   7.215e-06 prot_Q8IUH5 [extracellular] + pmet_HMR_1088_REV [cytosol] -> CoA [cytosol] + H+ [cytosol] + N-acetyl-LTE4 [cytosol]
   Genes: ZDHHC17

2094. (reversible) (No53)
   7.215e-06 prot_Q9Y397 [extracellular] + pmet_HMR_1088_REV [cytosol] -> CoA [cytosol] + H+ [cytosol] + N-acetyl-LTE4 [cytosol]
   Genes: ZDHHC9

2095. (reversible) (No54)
   7.215e-06 prot_Q9H8X9 [extracellular] + pmet_HMR_1088_REV [cytosol] -> CoA [cytosol] + H+ [cytosol] + N-acetyl-LTE4 [cytosol]
   Genes: ZDHHC11

2096. (reversible) (No55)
   7.215e-06 prot_Q5SZD4 [extracellular] + pmet_HMR_1088_REV [cytosol] -> CoA [cytosol] + H+ [cytosol] + N-acetyl-LTE4 [cytosol]
   Genes: GLYATL3

2097. (reversible) (No56)
   7.215e-06 prot_Q9NUE0 [extracellular] + pmet_HMR_1088_REV [cytosol] -> CoA [cytosol] + H+ [cytosol] + N-acetyl-LTE4 [cytosol]
   Genes: ZDHHC18

2098. (reversible) (No57)
   7.215e-06 prot_P0C7U3 [extracellular] + pmet_HMR_1088_REV [cytosol] -> CoA [cytosol] + H+ [cytosol] + N-acetyl-LTE4 [cytosol]
   Genes: ZDHHC11B

2099. (reversible) (No58)
   7.215e-06 prot_Q93015 [extracellular] + pmet_HMR_1088_REV [cytosol] -> CoA [cytosol] + H+ [cytosol] + N-acetyl-LTE4 [cytosol]
   Genes: NAA80

2100. (reversible) (No51)
   7.215e-06 prot_Q86VE3 [extracellular] + pmet_HMR_1091_REV [nucleus] -> CoA [nucleus] + H+ [nucleus] + N-acetyl-LTE4 [nucleus]
   Genes: SATL1

2101. (reversible) (No52)
   7.215e-06 prot_Q8IUH5 [extracellular] + pmet_HMR_1091_REV [nucleus] -> CoA [nucleus] + H+ [nucleus] + N-acetyl-LTE4 [nucleus]
   Genes: ZDHHC17

2102. (reversible) (No53)
   7.215e-06 prot_Q9Y397 [extracellular] + pmet_HMR_1091_REV [nucleus] -> CoA [nucleus] + H+ [nucleus] + N-acetyl-LTE4 [nucleus]
   Genes: ZDHHC9

2103. (reversible) (No54)
   7.215e-06 prot_Q9H8X9 [extracellular] + pmet_HMR_1091_REV [nucleus] -> CoA [nucleus] + H+ [nucleus] + N-acetyl-LTE4 [nucleus]
   Genes: ZDHHC11

2104. (reversible) (No55)
   7.215e-06 prot_Q5SZD4 [extracellular] + pmet_HMR_1091_REV [nucleus] -> CoA [nucleus] + H+ [nucleus] + N-acetyl-LTE4 [nucleus]
   Genes: GLYATL3

2105. (reversible) (No56)
   7.215e-06 prot_Q9NUE0 [extracellular] + pmet_HMR_1091_REV [nucleus] -> CoA [nucleus] + H+ [nucleus] + N-acetyl-LTE4 [nucleus]
   Genes: ZDHHC18

2106. (reversible) (No57)
   7.215e-06 prot_P0C7U3 [extracellular] + pmet_HMR_1091_REV [nucleus] -> CoA [nucleus] + H+ [nucleus] + N-acetyl-LTE4 [nucleus]
   Genes: ZDHHC11B

2107. (reversible) (No58)
   7.215e-06 prot_Q93015 [extracellular] + pmet_HMR_1091_REV [nucleus] -> CoA [nucleus] + H+ [nucleus] + N-acetyl-LTE4 [nucleus]
   Genes: NAA80